AGORA2 Paeniclostridium sordellii VPI 9048: Vitamin B12 metabolism
Organism: Paeniclostridium sordellii VPI 9048
23 reactions and 12 genes.
Reactions are grouped by the subsystem they have in other AGORA2 strains.

1. adenosylcobyric acid synthase (glutamine-hydrolysing), EC 6.3.5.10
   Adenosyl cobyrinate diamide + 4 ATP + 4 L-glutamine + 4 H2O → adenosyl-cobyric acid + 4 ADP + 4 L-glutamate + 4 H+ + 4 phosphate  (cytoplasm)
   Genes: Paeniclostridium_sordellii_VPI_9048__.RAST.CDS.3379
   MetaNetX MNXR81554

2. adenosylcobinamide-phosphate synthase, EC 6.3.1.10
   adenosyl-cobyric acid + 1-Aminopropan-2-ol + ATP → Adenosyl cobinamide + ADP + H+ + phosphate  (cytoplasm)
   Genes: Paeniclostridium_sordellii_VPI_9048__.RAST.CDS.3377
   MetaNetX MNXR81553

3. Adenosyl cobinamide kinase, EC 2.7.1.156
   Adenosyl cobinamide + ATP → Adenosyl cobinamide phosphate + ADP + H+  (cytoplasm)
   Genes: Paeniclostridium_sordellii_VPI_9048__.RAST.CDS.3382
   MetaNetX MNXR81559

4. Adenosyl cobinamide phosphate guanyltransferase, EC 2.7.1.156
   Adenosyl cobinamide phosphate + GTP + H+ → Adenosine-GDP-cobinamide + Diphosphate  (cytoplasm)
   Genes: Paeniclostridium_sordellii_VPI_9048__.RAST.CDS.3382
   MetaNetX MNXR356

5. Adenosylcobalamin 5-phosphate synthase, EC 3.1.3.73
   Adenosine-GDP-cobinamide + N1-(alpha-D-ribosyl)-5,6-dimethylbenzimidazole → Adenosylcobalamin + GMP + H+  (cytoplasm)
   Genes: Paeniclostridium_sordellii_VPI_9048__.RAST.CDS.3381
   MetaNetX MNXR81563

6. Adenosyl cobinamide kinase (GTP), EC 2.7.1.156
   Adenosyl cobinamide + GTP → Adenosyl cobinamide phosphate + GDP + H+  (cytoplasm)
   Genes: Paeniclostridium_sordellii_VPI_9048__.RAST.CDS.3382
   MetaNetX MNXR85460

7. Cobinamide adenyltransferase, EC 2.5.1.17
   ATP + Cobinamide + H+ ⇌ Adenosyl cobinamide + triphosphate(5-)  (cytoplasm)
   MetaNetX MNXR81868

8. adenosylcobinamide-phosphate synthase, EC 6.3.1.10
   adenosyl-cobyric acid + D-1-Aminopropan-2-ol O-phosphate + ATP → Adenosyl cobinamide phosphate + ADP + H+ + phosphate  (cytoplasm)
   Genes: Paeniclostridium_sordellii_VPI_9048__.RAST.CDS.3377
   MetaNetX MNXR469

9. precorrin-8X methylmutase, EC 5.4.1.2
   cobalt-precorrin 8 ⇌ Cobyrinate  (cytoplasm)
   Genes: Paeniclostridium_sordellii_VPI_9048__.RAST.CDS.3374
   MetaNetX MNXR82041

10. Oxygen Independent coproporphyrinogen-III oxidase, EC 1.3.99.22
   2 S-Adenosyl-L-methionine + Coproporphyrinogen III → 2 CO2 + 2 5-Deoxyadenosine + 2 L-methionine + Protoporphyrinogen IX  (cytoplasm)
   MetaNetX MNXR1273

11. precorrin-3B C17-methyltransferase, EC 2.1.1.131
   S-Adenosyl-L-methionine + Precorrin 3B → S-Adenosyl-L-homocysteine + 3 H+ + Precorrin 4  (cytoplasm)
   Genes: Paeniclostridium_sordellii_VPI_9048__.RAST.CDS.3368
   MetaNetX MNXR4114

12. S adenosyl L methionine precorrin 1 C methyltransferase
   S-Adenosyl-L-methionine + Precorrin 1 ⇌ S-Adenosyl-L-homocysteine + dihydrosirohydrochlorin  (cytoplasm)
   Genes: Paeniclostridium_sordellii_VPI_9048__.RAST.CDS.3362
   MetaNetX MNXR6043

13. S adenosyl L methionine uroporphyrinogen III C methyltransferase
   S-Adenosyl-L-methionine + Uroporphyrinogen III ⇌ S-Adenosyl-L-homocysteine + H+ + Precorrin 1  (cytoplasm)
   Genes: Paeniclostridium_sordellii_VPI_9048__.RAST.CDS.3362
   MetaNetX MNXR5475

14. precorrin-2 C20-methyltransferase, EC 2.1.1.130
   S-Adenosyl-L-methionine + dihydrosirohydrochlorin → S-Adenosyl-L-homocysteine + H+ + Precorrin 3 A  (cytoplasm)
   Genes: Paeniclostridium_sordellii_VPI_9048__.RAST.CDS.3365
   MetaNetX MNXR4115

15. precorrin-4 C11-methyltransferase, EC 2.1.1.133
   S-Adenosyl-L-methionine + Precorrin 4 → S-Adenosyl-L-homocysteine + H+ + Precorrin 5  (cytoplasm)
   Genes: Paeniclostridium_sordellii_VPI_9048__.RAST.CDS.3370
   MetaNetX MNXR4113

16. precorrin-8X methylmutase, EC 5.4.1.2
   H+ + Precorrin 8 → Hydrogenobyrinate  (cytoplasm)
   Genes: Paeniclostridium_sordellii_VPI_9048__.RAST.CDS.3374
   MetaNetX MNXR83577

17. alpha-ribazole 5-phosphate phosphatase, EC 3.1.3.-
   N1-(5-Phospho-alpha-D-ribosyl)-5,6-dimethylbenzimidazole + H2O → phosphate + N1-(alpha-D-ribosyl)-5,6-dimethylbenzimidazole  (cytoplasm)
   Genes: Paeniclostridium_sordellii_VPI_9048__.RAST.CDS.3380
   MetaNetX MNXR4671

18. sirohydrochlorin cobaltochelatase, irreversible, EC 4.99.1.3
   Co2+ + sirohydrochlorin → cobalt-precorrin 2 + H+  (cytoplasm)
   Genes: Paeniclostridium_sordellii_VPI_9048__.RAST.CDS.3366
   MetaNetX MNXR85382

19. precorrin-2 C20-methyltransferase, EC 2.1.1.130
   S-Adenosyl-L-methionine + cobalt-precorrin 2 → S-Adenosyl-L-homocysteine + cobalt-precorrin 3 + H+  (cytoplasm)
   Genes: Paeniclostridium_sordellii_VPI_9048__.RAST.CDS.3365
   MetaNetX MNXR82029

20. precorrin-3B C17-methyltransferase, EC 2.1.1.131
   S-Adenosyl-L-methionine + cobalt-precorrin 3 → S-Adenosyl-L-homocysteine + cobalt-precorrin 4  (cytoplasm)
   Genes: Paeniclostridium_sordellii_VPI_9048__.RAST.CDS.3368
   MetaNetX MNXR68567

21. precorrin-4 C11-methyltransferase, EC 2.1.1.133
   S-Adenosyl-L-methionine + cobalt-precorrin 4 → S-Adenosyl-L-homocysteine + cobalt-precorrin 5 + H+  (cytoplasm)
   Genes: Paeniclostridium_sordellii_VPI_9048__.RAST.CDS.3370
   MetaNetX MNXR68568

22. sirohydrochlorin ferrochelatase, EC 2.1.1.107, 1.3.1.76, 4.99.1.4
   Fe2+ + sirohydrochlorin → 3 H+ + Siroheme  (cytoplasm)
   Genes: Paeniclostridium_sordellii_VPI_9048__.RAST.CDS.3366
   MetaNetX MNXR69900

23. threonine-phosphate decarboxylase, EC 4.1.1.81
   H+ + L-Threonine O-3-phosphate → D-1-Aminopropan-2-ol O-phosphate + CO2  (cytoplasm)
   Genes: Paeniclostridium_sordellii_VPI_9048__.RAST.CDS.3376
   MetaNetX MNXR5061

Genes: Paeniclostridium_sordellii_VPI_9048__.RAST.CDS.3382, Paeniclostridium_sordellii_VPI_9048__.RAST.CDS.3377, Paeniclostridium_sordellii_VPI_9048__.RAST.CDS.3379, Paeniclostridium_sordellii_VPI_9048__.RAST.CDS.3381, Paeniclostridium_sordellii_VPI_9048__.RAST.CDS.3365, Paeniclostridium_sordellii_VPI_9048__.RAST.CDS.3368, Paeniclostridium_sordellii_VPI_9048__.RAST.CDS.3370, Paeniclostridium_sordellii_VPI_9048__.RAST.CDS.3374, Paeniclostridium_sordellii_VPI_9048__.RAST.CDS.3362, Paeniclostridium_sordellii_VPI_9048__.RAST.CDS.3380, Paeniclostridium_sordellii_VPI_9048__.RAST.CDS.3366, Paeniclostridium_sordellii_VPI_9048__.RAST.CDS.3376